ubiquinol-10 biosynthesis (eukaryotic) in Roseicyclus elongatus
Subsystem of Roseibacterium-elongatum (paromita98/RECONSTRUCTION-OF-GENOME-SCALE-METABOLIC-MODEL), a genome-scale metabolic model of Roseicyclus elongatus. It holds 14 reactions and 3 genes.

1. S-adenosyl-L-methionine:3-hexaprenyl-4,5-dihydroxylate O-methyltransferase (rxn03224_c0), EC 2.1.1.114
   S-Adenosyl-L-methionine + 3-Hexaprenyl-4,5-dihydroxybenzoate <=> H+ + S-Adenosyl-homocysteine + 3-Hexaprenyl-4-hydroxy-5-methoxybenzoate  (cytosol)
   Genes: NZ_CP004372_1_938949_939671
   KEGG R04711; MetaNetX MNXR94862

2. S-adenosyl-L-methionine:2-nonaprenyl-3-methyl-5-hydroxy-6-methoxy-1,4-benzoquinone 3-O-methyltransferase (rxn05003_c0), EC 2.1.1.64
   S-Adenosyl-L-methionine + 3-Demethylubiquinone-9 <=> S-Adenosyl-homocysteine + Ubiquinone-9  (cytosol)
   Genes: NZ_CP004372_1_938916_939668
   KEGG R07235; MetaNetX MNXR110921

3. 5-demethylubiquinone-8 methyltransferase (rxn08353_c0), EC 2.1.1.64
   S-Adenosyl-L-methionine + 2-Octaprenyl-3-methyl-5-hydroxy-6-methoxy-1,4-benzoquinol <=> H+ + S-Adenosyl-homocysteine + Ubiquinol-8  (cytosol)
   Genes: NZ_CP004372_1_938916_939668
   MetaNetX MNXR97527

4. 3-demethylubiquinone-9 3-o-methyltransferase (rxn11946_c0), EC 2.1.1.64
   S-Adenosyl-L-methionine + 2-Octaprenyl-3-methyl-5-hydroxy-6-methoxy-1,4-benzoquinone <=> H+ + S-Adenosyl-homocysteine + Ubiquinone-8  (cytosol)
   Genes: NZ_CP004372_1_938916_939668
   KEGG R05614; MetaNetX MNXR109714

5. S-adenosyl-L-methionine:2-hexaprenyl-3-methyl-5-hydroxy-6-methoxy-1,4-benzoquinone 3-O-methyltransferase (rxn13186_c0), EC 2.1.1.114
   S-Adenosyl-L-methionine + 2-Hexaprenyl-3-methyl-5-hydroxy-6-methoxy-1,4-benzoquinone <=> S-Adenosyl-homocysteine + Ubiquinone-6  (cytosol)
   Genes: NZ_CP004372_1_938949_939671
   KEGG R02175; MetaNetX MNXR107349

6. S-adenosyl-L-methionine:3-Polyprenyl-4,5-dihydroxylate5-O-methyltransferase (rxn14042_c0), EC 2.1.1.114
   S-Adenosyl-L-methionine + 3-Polyprenyl-4,5-dihydroxybenzoate <=> H+ + S-Adenosyl-homocysteine + 3-Polyprenyl-4-hydroxy-5-methoxybenzoate  (cytosol)
   Genes: NZ_CP004372_1_938949_939671

7. R08781 (rxn15785_c0), EC 2.1.1.64
   S-Adenosyl-L-methionine + 2-Polyprenyl-3-methyl-5-hydroxy-6-methoxy-1,4-benzoquinone <=> H+ + S-Adenosyl-homocysteine + Q  (cytosol)
   Genes: NZ_CP004372_1_938916_939668

8. rxn03391 (rxn03391_c0), EC 2.1.1.201
   S-Adenosyl-L-methionine + 2-Hexaprenyl-6-methoxy-1,4-benzoquinone => H+ + S-Adenosyl-homocysteine + 2-Hexaprenyl-3-methyl-6-methoxy-1,4-benzoquinone  (cytosol)
   Genes: NZ_CP004372_1_1295062_1295823
   KEGG R04983; MetaNetX MNXR109269

9. rxn03397_c0, EC 2.1.1.201
   S-Adenosyl-L-methionine + 2-Octaprenyl-6-methoxy-1,4-benzoquinone => H+ + S-Adenosyl-homocysteine + 2-Octaprenyl-3-methyl-6-methoxy-1,4-benzoquinone  (cytosol)
   Genes: NZ_CP004372_1_1295062_1295823
   KEGG R04990; MetaNetX MNXR105158

10. rxn03894 (rxn03894_c0), EC 2.5.1.39
   4-Hydroxybenzoate + all-trans-Hexaprenyl diphosphate => PPi + H+ + 3-Hexaprenyl-4-hydroxybenzoate  (cytosol)
   KEGG R05616; MetaNetX MNXR100569

11. solanesyl-diphosphate:4-hydroxybenzoate nonaprenyltransferase (rxn05034_c0), EC 2.5.1.39
   4-Hydroxybenzoate + Solanesyl diphosphate => PPi + H+ + Nonaprenyl-4-hydroxybenzoate  (cytosol)
   KEGG R07273; MetaNetX MNXR110956

12. 2-Octaprenyl-6-methoxy-benzoquinol methylase (rxn09039_c0), EC 2.1.1.201
   S-Adenosyl-L-methionine + 2-Octaprenyl-6-methoxy-1,4-benzoquinol => H+ + S-Adenosyl-homocysteine + 2-Octaprenyl3-methyl-6-methoxy- 1,4-benzoquinol  (cytosol)
   Genes: NZ_CP004372_1_1295062_1295823

13. (2E,6E)-farnesyl-diphosphate:isopentenyl-diphosphate farnesyltranstransferase (adding 7 isopentenyl units) (rxn10785_c0), EC 2.5.1.91
   7 Isopentenyldiphosphate + Farnesyldiphosphate => 7 PPi + 7 H+ + all trans Decaprenyl diphosphate  (cytosol)
   KEGG R09249; MetaNetX MNXR97778

14. R08774 (rxn15783_c0), EC 2.1.1.201
   S-Adenosyl-L-methionine + 2-Polyprenyl-6-methoxy-1,4-benzoquinone => H+ + S-Adenosyl-homocysteine + 2-Polyprenyl-3-methyl-6-methoxy-1,4-benzoquinone  (cytosol)
   Genes: NZ_CP004372_1_1295062_1295823